cyanophycin metabolism in Variovorax paradoxus
Subsystem of 34073.0 (lanl/friendlyNets), a genome-scale metabolic model of Variovorax paradoxus. It holds 3 reactions and 2 genes.
The model file names no subsystems; reactions are grouped by the subsystem or pathway that their identifiers have in BiGG, VMH, KEGG or MetaCyc, so a group may be only a fragment of its pathway.

1. rxn46365_c0, EC 6.3.2.29
   [L-4-(L-arginin-2-N-yl)aspartate]3 + ATP + L-Aspartate <=> cyanophycin primer-L-aspartate + ADP + Phosphate + H+  (cytosol)
   Genes: UKI09816.1 or UKI09815.1

2. rxn46344_c0, EC 6.3.2.30
   ATP + L-Arginine + cyanophycin primer-L-aspartate <=> ADP + Phosphate + [L-4-(L-arginin-2-N-yl)aspartic acid]n  (cytosol)
   Genes: UKI09816.1 or UKI09815.1

3. CphA (ambiguous) (rxn19006_c0), EC 6.3.2.29
   [L-4-(L-arginin-2-N-yl)aspartic acid]n + ATP + L-Aspartate <=> Cyanophycin-aspartate + ADP + Phosphate  (cytosol)
   Genes: UKI09816.1 or UKI09815.1

Genes: UKI09816.1, UKI09815.1